One subsystem of AGORA2 Campylobacter jejuni subsp jejuni 81116, a genome-scale metabolic model of Campylobacter jejuni subsp jejuni 81116, version 2.01: 15 reactions and 10 genes.

reaction | equation | compartment | EC | gene rule | PMID
1-deoxy-D-xylulose 5-phosphate synthase | Glyceraldehyde 3-phosphate + H+ + Pyruvate → CO2 + 1-deoxy-D-xylulose 5-phosphate | cytosol | 4.1.3.37 | 407148.6.306.peg | -
1-deoxy-D-xylulose reductoisomerase, reversible | 1-deoxy-D-xylulose 5-phosphate + H+ + NADPH ⇌ 2-C-methyl-D-erythritol 4-phosphate + NADP+ | cytosol | 1.1.1.267 | C8J_RS06515 or WP_002866764.1 | -
2-C-methyl-D-erythritol 4-phosphate cytidylyltransferase | 2-C-methyl-D-erythritol 4-phosphate + CTP + H+ → 4-(cytidine 5-diphospho)-2-C-methyl-D-erythritol + Diphosphate | cytosol | 2.7.7.60 | C8J_RS07740 | -
4-(cytidine 5-diphospho)-2-C-methyl-D-erythritol kinase | 4-(cytidine 5-diphospho)-2-C-methyl-D-erythritol + ATP → 2-phospho-4-(cytidine 5-diphospho)-2-C-methyl-D-erythritol + ADP + H+ | cytosol | 2.7.1.148 | C8J_RS05420 | -
2-C-methyl-D-erythritol 2,4-cyclodiphosphate synthase | 2-phospho-4-(cytidine 5-diphospho)-2-C-methyl-D-erythritol → 2-C-methyl-D-erythritol 2,4-cyclodiphosphate + CMP | cytosol | 4.6.1.12 | C8J_RS07740 | -
2C-methyl-D-erythritol 2,4 cyclodiphosphate dehydratase | 2-C-methyl-D-erythritol 2,4-cyclodiphosphate + NADH → 1-hydroxy-2-methyl-2-(E)-butenyl 4-diphosphate + H2O + NAD+ | cytosol | 1.17.7.1 | C8J_RS03380 | -
1-hydroxy-2-methyl-2-(E)-butenyl 4-diphosphate reductase (dmpp) | 1-hydroxy-2-methyl-2-(E)-butenyl 4-diphosphate + H+ + NADH → Dimethylallyl diphosphate + H2O + NAD+ | cytosol | 1.17.1.2 | C8J_RS04310 or WP_002857098.1 | -
4-hydroxy-3-methylbut-2-enyl diphosphate reductase (NADP), reversible | 1-hydroxy-2-methyl-2-(E)-butenyl 4-diphosphate + H+ + NADPH ⇌ Dimethylallyl diphosphate + H2O + NADP+ | cytosol | 1.17.1.2 | WP_002857098.1 or C8J_RS04310 | -
dimethylallyl-diphosphate:leachianone-G 2-dimethylallyltransferase | Dimethylallyl diphosphate + Leachianone G ⇌ Diphosphate + Sophoraflavanone G | cytosol | - | C8J_RS00840 | -
1-hydroxy-2-methyl-2-(E)-butenyl 4-diphosphate reductase (ipdp) | 1-hydroxy-2-methyl-2-(E)-butenyl 4-diphosphate + H+ + NADH → H2O + Isopentenyl diphosphate + NAD+ | cytosol | 1.17.1.2 | C8J_RS04310 or WP_002857098.1 | -
all-trans-Heptaprenyltransferase | all-trans-Heptaprenyl diphosphate + Isopentenyl diphosphate → all-trans-Octaprenyl diphosphate + Diphosphate | cytosol | 2.5.1.90 | - | -
trans-hexaprenyltranstransferase | all-trans-Hexaprenyl diphosphate + Isopentenyl diphosphate → all-trans-Heptaprenyl diphosphate + Diphosphate | cytosol | 2.5.1.30 | - | -
Hexaprenyl-pyrophosphate-synthase | Farnesyl diphosphate + 3 Isopentenyl diphosphate → all-trans-Hexaprenyl diphosphate + 3 Diphosphate | cytosol | 2.5.1.83 | - | -
isopentenyl-diphosphateNAD(P)+ oxidoreductase | 1-hydroxy-2-methyl-2-(E)-butenyl 4-diphosphate + H+ + NADPH → H2O + Isopentenyl diphosphate + NADP+ | cytosol | 1.17.1.2 | C8J_RS04310 or WP_002857098.1 | -
S-prenyl-L-cysteine:oxygen oxidoreductase | H2O + O2 + Prenyl-L-cysteine → L-cysteine + Hydrogen peroxide + Prenal | cytosol | - | WP_002866497.1 | -

Subsystem: Terpenoid backbone biosynthesis